Pathway: C5-Branched dibasic acid metabolism - Lacticaseibacillus paracasei subsp. paracasei
KEGG pathway lpap00660
Organism: Lacticaseibacillus paracasei subsp. paracasei (Prokaryotes > Bacteria > Bacilli > Lacticaseibacillus)
Derived from the reference map by orthology, which does not show that the pathway is active here.
Class: Metabolism > Carbohydrate metabolism

[Reactions]
* Pyruvate => (S)-2-Acetolactate. (S)-2-Acetolactate + CO2 <=> 2 Pyruvate (R00226, EC 2.2.1.6). Catalysed by acetolactate synthase I/II/III large subunit: LBPC_1800.
* (S)-2-Acetolactate => (R)-Acetoin. (S)-2-Acetolactate <=> (R)-Acetoin + CO2 (R02948, EC 4.1.1.5). Catalysed by acetolactate decarboxylase: LBPC_1799.
